Amino sugar and nucleotide sugar metabolism in Firmicutes bacterium CAG:424 (metagenomic species pangenome msp_0182)
Subsystem of Gut microbiome atlas model msp_0182, a genome-scale metabolic model of Firmicutes bacterium CAG:424 (metagenomic species pangenome msp_0182). It holds 18 reactions.
The model file names no subsystems; reactions are grouped by the subsystem or pathway that their identifiers have in BiGG, VMH, KEGG or MetaCyc, so a group may be only a fragment of its pathway.

- H2O + Chitobiose => 2 N-Acetyl-D-glucosamine in the cytosol. Hexosaminidase (EC 3.2.1.52), no gene assigned.
- ATP + N-Acetyl-D-glucosamine => ADP + N-Acetyl-D-glucosamine 6-phosphate in the cytosol. ATP:N-acetyl-D-glucosamine 6-phosphotransferase (EC 2.7.1.59), no gene assigned.
- H2O + N-Acetyl-D-glucosamine 6-phosphate => Acetate + D-Glucosamine phosphate in the cytosol. N-Acetyl-D-glucosamine-6-phosphate amidohydrolase (EC 3.5.1.25), no gene assigned.
- H2O + D-Glucosamine phosphate <=> NH3 + D-fructose-6-phosphate in the cytosol. D-Glucosamine-6-phosphate ketol-isomerase(deaminating) (EC 3.5.99.6), no gene assigned.
- Acetyl-CoA + D-Glucosamine phosphate => CoA + H+ + N-Acetyl-D-glucosamine 6-phosphate in the cytosol. Acetyl-CoA:D-glucosamine-6-phosphate N-acetyltransferase (EC 2.3.1.4), no gene assigned.
- N-Acetyl-D-glucosamine 6-phosphate <=> N-Acetylmannosamine 6-phosphate in the cytosol. N-Acetyl-D-glucosamine 6-phosphate 2-epimerase (EC 5.1.3.9), no gene assigned.
- D-Glucosamine1-phosphate <=> D-Glucosamine phosphate in the cytosol. D-Glucosamine 1-phosphate 1,6-phosphomutase (EC 5.4.2.10, 5.4.2.2), no gene assigned.
- H+ + N-Acetyl-D-glucosamine + Protein N-pros-phosphohistidine => N-Acetyl-D-glucosamine 6-phosphate + Protein histidine in the cytosol. Protein-N(pai)-phosphohistidine:sugar N(pai)-phosphotransferase (EC 2.7.1.69), no gene assigned.
- CTP + Neu5Ac => PPi + CMP-N-acetylneuraminate in the cytosol. CTP:N-acylneuraminate cytidylyltransferase (EC 2.7.7.43), no gene assigned.
- Neu5Ac <=> Pyruvate + N-Acetyl-D-mannosamine in the cytosol. N-Acetylneuraminate pyruvate-lyase (EC 4.1.3.3), no gene assigned.
- ATP + GLUM => ADP + D-Glucosamine phosphate in the cytosol. ATP:D-glucosamine phosphotransferase (EC 2.7.1.1, 2.7.1.8), no gene assigned.
- CTP + NeuNGc => PPi + CMP-NeuNGc in the cytosol. CTP:N-acylneuraminate cytidylyltransferase (EC 2.7.7.43), no gene assigned.
- Acetyl-CoA + D-Glucosamine1-phosphate => CoA + H+ + N-Acetyl-D-glucosamine1-phosphate in the cytosol. Acetyl-CoA:D-glucosamine-1-phosphate N-acetyltransferase (EC 2.3.1.157, 2.3.1.4), no gene assigned.
- UTP + N-Acetyl-D-glucosamine1-phosphate <=> PPi + UDP-N-acetylglucosamine in the cytosol. UTP:N-acetyl-alpha-D-glucosamine-1-phosphate uridylyltransferase (EC 2.7.7.23), no gene assigned.
- UDP-N-acetylglucosamine + Phosphoenolpyruvate <=> Phosphate + H+ + UDP-N-acetylglucosamine enolpyruvate in the cytosol. Phosphoenolpyruvate:UDP-N-acetyl-D-glucosamine (EC 2.5.1.7), no gene assigned.
- NADH + H+ + UDP-N-acetylglucosamine enolpyruvate => NAD + UDP-MurNAc in the cytosol. UDP-N-acetylmuramate:NADP+ oxidoreductase (EC 1.1.1.158), no gene assigned.
- NADPH + H+ + UDP-N-acetylglucosamine enolpyruvate => NADP + UDP-MurNAc in the cytosol. UDP-N-acetylmuramate:NADP+ oxidoreductase (EC 1.1.1.158), no gene assigned.
- H2O + MurNAc 6-phosphate => D-Lactate + N-Acetyl-D-glucosamine 6-phosphate in the cytosol. N-acetylmuramate 6-phosphate hydrolase (EC 4.2.1.126), no gene assigned.